Phenylalanine, tyrosine and tryptophan biosynthesis in Shewanella oneidensis
Subsystem of Shewanella_oneidensis_MR-1_SEED_model (cdanielmachado/carveme_paper), a genome-scale metabolic model of Shewanella oneidensis. It holds 19 reactions and 22 genes.
The model file names no subsystems; reactions are grouped by the subsystem or pathway that their identifiers have in BiGG, VMH, KEGG or MetaCyc, so a group may be only a fragment of its pathway.

1. ATP:shikimate 3-phosphotransferase (rxn01739_c0), EC 2.7.1.71
   ATP + Shikimate <=> ADP + H+ + 3-phosphoshikimate  (cytosol_0)
   Genes: SO0286

2. Phosphoenolpyruvate 3 phosphoshikimate 5 O 1 carboxyvinyl transferase (rxn02476_c0), EC 2.5.1.19
   Phosphoenolpyruvate + 3-phosphoshikimate <=> Phosphate + 5-O--1-Carboxyvinyl-3-phosphoshikimate  (cytosol_0)
   Genes: SO2404

3. 5 O 1 Carboxyvinyl 3 phosphoshikimate phosphate lyase chorismate forming (rxn01255_c0), EC 4.2.3.5
   5-O--1-Carboxyvinyl-3-phosphoshikimate => Phosphate + Chorismate  (cytosol_0)
   Genes: SO3079

4. Chorismate pyruvate-lyase (amino-accepting) (rxn00727_c0), EC 4.1.3.27
   L-Glutamine + Chorismate => Pyruvate + L-Glutamate + H+ + Anthranilate  (cytosol_0)
   Genes: (SO3020 and SO3019) or SO0345

5. N 5 Phospho D ribosylanthranilate pyrophosphate phosphoribosyl transferase (rxn00791_c0), EC 2.4.2.18
   Anthranilate + PRPP => PPi + H+ + N-5-phosphoribosyl-anthranilate  (cytosol_0)
   Genes: SO3021

6. N-(5-Phospho-beta-D-ribosyl)anthranilate ketol-isomerase (rxn02508_c0), EC 5.3.1.24
   N-5-phosphoribosyl-anthranilate <=> 1-(2-carboxyphenylamino)-1-deoxyribulose 5-phosphate  (cytosol_0)
   Genes: SO3022

7. 1 2 Carboxyphenylamino 1 deoxy D ribulose 5 phosphate carboxy lyasecyclizing (rxn02507_c0), EC 4.1.1.48
   H+ + 1-(2-carboxyphenylamino)-1-deoxyribulose 5-phosphate => H2O + CO2 + Indoleglycerol phosphate  (cytosol_0)
   Genes: SO3022

8. 1S 2R 1 C indol 3 ylglycerol 3 phosphate D glyceraldehyde 3 phosphate lyase (rxn01682_c0), EC 4.1.2.8, 4.2.1.20
   Indoleglycerol phosphate <=> Glyceraldehyde3-phosphate + indol  (cytosol_0)
   Genes: (SO3023 and SO3024) or (SO2587 or SO4208)

9. L serine hydro lyase adding indole L tryptophan forming (rxn00474_c0), EC 4.2.1.122, 4.2.1.20
   L-Serine + indol => H2O + L-Tryptophan  (cytosol_0)
   Genes: (SO3023 and SO3024) or (SO2587 or SO4208)

10. chorismate pyruvate lyase amino accepting anthranilate forming (rxn00726_c0), EC 4.1.3.27
   NH3 + Chorismate => H2O + Pyruvate + H+ + Anthranilate  (cytosol_0)
   Genes: (SO3020 and SO3019) or SO0345

11. Chorismate pyruvatemutase (rxn01256_c0), EC 5.4.99.5
   Chorismate => Prephenate  (cytosol_0)
   Genes: unknown gene

12. Prephenate:NAD+ oxidoreductase(decarboxylating) (rxn01268_c0), EC 1.3.1.12
   NAD + Prephenate => NADH + CO2 + p-hydroxyphenylpyruvate  (cytosol_0)
   Genes: SO1362

13. Prephenate:NADP+ oxidoreductase(decarboxylating) (rxn01269_c0), EC 1.3.1.13
   NADP + Prephenate => NADPH + CO2 + p-hydroxyphenylpyruvate  (cytosol_0)
   Genes: SO1362

14. prephenate hydro lyase decarboxylating phenylpyruvate forming (rxn01000_c0), EC 4.2.1.51, 4.2.1.91
   H+ + Prephenate => H2O + CO2 + Phenylpyruvate  (cytosol_0)
   Genes: SO1367

15. L arogenate 2 oxoglutarate aminotransferase (rxn01270_c0), EC 2.6.1.57, 2.6.1.78
   Oxaloacetate + Pretyrosine <=> L-Aspartate + Prephenate  (cytosol_0)
   Genes: SO2350 or SO0617

16. Shikimate NADP plus 3 oxidoreductase (rxn01740_c0), EC 1.1.1.25, 1.1.1.282
   NADP + Shikimate <=> NADPH + H+ + 3-Dehydroshikimate  (cytosol_0)
   Genes: SO0040

17. Phosphoenolpyruvate D erythrose 4 phosphate C 1 carboxyvinyltransferase phosphate hydrolysing 2 carboxy 2 oxoethyl forming (rxn01332_c0), EC 2.5.1.54, 4.1.2.15
   H2O + Phosphoenolpyruvate + D-Erythrose4-phosphate => Phosphate + DAHP  (cytosol_0)
   Genes: SO1367 and unknown gene and (SO0756 or SO2646 or SO1361)

18. 2 Dehydro 3 deoxy D arabino heptonate 7 phosphate phosphate lyase cyclyzing (rxn02212_c0), EC 4.2.3.4
   DAHP => Phosphate + 5-Dehydroquinate  (cytosol_0)
   Genes: SO0287

19. 3-Dehydroquinate hydro-lyase (rxn02213_c0), EC 4.2.1.10
   5-Dehydroquinate => H2O + 3-Dehydroshikimate  (cytosol_0)
   Genes: SO0512

Genes: SO3023, SO3024, SO2587, SO4208, SO0286, SO1362, SO0287, SO3020, SO3019, SO0345, SO0040, SO1367, SO3079, SO2350, SO0617, SO3022, SO3021, SO2404, SO0512, SO0756, SO2646, SO1361